Reactions with no subsystem in Ligilactobacillus ruminis (part 1 of 2)
Subsystem of Lactobacillus ruminis strain WC1T17 (Tjmoutinho/Lactobacillus), a genome-scale metabolic model of Ligilactobacillus ruminis. It holds 291 reactions and 188 genes.

- H2O + N-Acyl-L-aspartate ⇌ L-Aspartate + Carboxylic acid in the cytosol. N-Acyl-L-aspartate amidohydrolase (EC 3.5.1.15), encoded by 1623_._13_._peg_._165.
- H2O + gly-asp-L ⇌ Glycine + L-Aspartate in the cytosol. aminopeptidase (EC 3.4.13.18), encoded by 1623_._13_._peg_._564 or 1623_._13_._peg_._1240.
- H2O + Gly-Phe ⇌ Glycine + L-Phenylalanine in the cytosol. Gly-Phe aminopeptidase (EC 3.4.11.2), encoded by 1623_._13_._peg_._564 or 1623_._13_._peg_._1240.
- H2O + L-alanylglycine ⇌ Glycine + L-Alanine in the cytosol. aminopeptidase (EC 3.4.13.18), encoded by 1623_._13_._peg_._564 or 1623_._13_._peg_._1240.
- H2O + Gly-Tyr ⇌ Glycine + L-Tyrosine in the cytosol. Gly-Try aminopeptidase (EC 3.4.11.2), encoded by 1623_._13_._peg_._564 or 1623_._13_._peg_._1240.
- H2O + Gly-Gln ⇌ Glycine + L-Glutamine in the cytosol. aminopeptidase (EC 3.4.13.18), encoded by 1623_._13_._peg_._564 or 1623_._13_._peg_._1240.
- H2O + Gly-Cys ⇌ Glycine + L-Cysteine in the cytosol. Gly-Cys aminopeptidase (EC 3.4.11.2), encoded by 1623_._13_._peg_._564 or 1623_._13_._peg_._1240.
- H2O + gly-glu-L ⇌ L-Glutamate + Glycine in the cytosol. methionyl aminopeptidase, encoded by 1623_._13_._peg_._564 or 1623_._13_._peg_._1240.
- ATP + L-Glutamate + 10-Formyltetrahydrofolate → ADP + Phosphate + H+ + 10-Formyl-THF-L-glutamate in the cytosol. 10-Formyltetrahydrofolate:L-glutamate ligase (ADP-forming) (EC 6.3.2.12, 6.3.2.17), encoded by 1623_._13_._peg_._1122 and 1623_._13_._peg_._1122.
- H2O + ala-L-glu-L ⇌ L-Glutamate + L-Alanine in the cytosol. methionyl aminopeptidase, encoded by 1623_._13_._peg_._564 or 1623_._13_._peg_._1240.
- 2-Oxoglutarate + 4-Hydroxy-L-glutamate ⇌ L-Glutamate + 4-Hydroxy-2-oxoglutarate in the cytosol. 4-Hydroxy-L-glutamate:2-oxoglutarate aminotransferase (EC 2.6.1.23), encoded by 1623_._13_._peg_._1321 or 1623_._13_._peg_._772 or 1623_._13_._peg_._934.
- ATP + L-Glutamate + H+ ⇌ ADP + L-Glutamyl 1-phosphate in the cytosol. ATP:L-glutamate 1-phosphotransferase (EC 2.7.2.13), encoded by 1623_._13_._peg_._588.
- 41.2914 ATP + 0.00793966 NAD + 0.00793966 NADP + 0.00793966 CoA + 0.00793966 FAD + 0.00793966 Pyridoxal phosphate + 0.00793966 S-Adenosyl-L-methionine + 0.261005 L-Glutamate + 0.00793966 Heme + 0.00793966 Mn2+ + 0.409331 Glycine + 0.00793966 Zn2+ + 0.267561 L-Alanine + 0.0424026 GTP + 0.323695 L-Lysine + 0.148326 L-Aspartate + 0.00793966 GSH + 0.00793966 Sulfate + 0.193398 L-Arginine + 0.0261242 CTP + 0.261005 L-Glutamine + 0.216753 L-Serine + 0.00793966 TPP + 0.00793966 Cu2+ + 0.113498 L-Methionine + 0.0282247 UTP + 0.00793966 Ca2+ + 0.0544956 L-Tryptophan + 0.176189 L-Phenylalanine + 41.257 H+ + 0.11104 L-Tyrosine + 0.056954 L-Cysteine + 0.00793966 Tetrahydrofolate + 0.00793966 Cl- + 0.34746 L-Leucine + 0.016166 dATP + 0.00793966 Putrescine + 0.0819482 L-Histidine + 0.161028 L-Proline + 0.148326 L-Asparagine + 0.00793966 Co2+ + 0.307716 L-Valine + 0.186842 L-Threonine + 0.00793966 Calomide + 0.00793966 10-Formyltetrahydrofolate + 0.00793966 K+ + 0.00793966 Riboflavin + 0.0107102 dGTP + 0.00793966 Mg + 0.00793966 Spermidine + 0.270429 L-Isoleucine + 0.00793966 5-Methyltetrahydrofolate + 0.0107102 dCTP + 0.016166 TTP + 0.00793966 Siroheme + 0.00180606 Bactoprenyl diphosphate + 0.00793966 Fe2+ + 0.00793966 fe3 + 0.00180606 tcam + 0.00793966 ACP + 0.00793966 2-Demethylmenaquinone 8 + 0.00793966 Menaquinone 8 + 0.00858713 phosphatidylethanolamine dioctadecanoyl + 0.00858713 Phosphatidylglycerol dioctadecanoyl + 0.00793966 Ubiquinone-8 + 0.00180606 Peptidoglycan polymer (n subunits) + 0.00180606 glycerol teichoic acid (n=45), linked, unsubstituted + 0.00180606 glycerol teichoic acid (n=45), linked, D-ala substituted + 0.00180606 glycerol teichoic acid (n=45), linked, glucose substituted + 0.00858713 Diisoheptadecanoylphosphatidylethanolamine + 0.00858713 Dianteisoheptadecanoylphosphatidylethanolamine + 0.00858713 Diisoheptadecanoylphosphatidylglycerol + 0.00858713 Dianteisoheptadecanoylphosphatidylglycerol + 0.00180606 Stearoyllipoteichoic acid (n=24), linked, unsubstituted + 0.00180606 Isoheptadecanoyllipoteichoic acid (n=24), linked, unsubstituted + 0.00180606 Anteisoheptadecanoyllipoteichoic acid (n=24), linked, unsubstituted + 0.00180606 Stearoyllipoteichoic acid (n=24), linked, glucose substituted + 0.00180606 Isoheptadecanoyllipoteichoic acid (n=24), linked, glucose substituted + 0.00180606 Anteisoheptadecanoyllipoteichoic acid (n=24), linked, glucose substituted + 0.00180606 Stearoyllipoteichoic acid (n=24), linked, N-acetyl-D-glucosamine + 0.00180606 Isoheptadecanoyllipoteichoic acid (n=24), linked, N-acetyl-D-glucosamine + 0.00180606 Anteisoheptadecanoyllipoteichoic acid (n=24), linked, N-acetyl-D-glucosamine + 0.00180606 Stearoyllipoteichoic acid (n=24), linked, D-alanine substituted + 0.00180606 Isoheptadecanoyllipoteichoic acid (n=24), linked, D-alanine substituted + 0.00180606 Anteisoheptadecanoyllipoteichoic acid (n=24), linked, D-alanine substituted + 0.00858713 Stearoylcardiolipin (B. subtilis) + 0.00858713 Isoheptadecanoylcardiolipin (B. subtilis) + 0.00858713 Anteisoheptadecanoylcardiolipin (B. subtilis) + Protein biosynthesis + DNA replication + RNA transcription → 45.354 H2O + 41.257 ADP + 41.2491 Phosphate + 0.184899 PPi + 0.00793966 Dimethylbenzimidazole + 0.00793966 Cobinamide + Biomass + 0.00793966 apo-ACP + 0.00722423 Peptidoglycan polymer (n-1 subunits) in the cytosol. GramPositiveBiomass auto biomass, no gene assigned.
- Undecaprenyl-diphospho-N-acetylmuramoyl--N-acetylglucosamine-L-ala-D-glu-meso-2-6-diaminopimeloyl-D-ala-D-ala + Peptidoglycan polymer (n-1 subunits) ⇌ Bactoprenyl diphosphate + Peptidoglycan polymer (n subunits) in the cytosol. Peptidoglycan subunit synthesis, encoded by 1623_._13_._peg_._1328 or 1623_._13_._peg_._930.
- Prenol-45n teichoic acid-alanine substituted + Peptidoglycan polymer (n-1 subunits) → H+ + Undecaprenylphosphate + glycerol teichoic acid (n=45), linked, D-ala substituted in the cytosol. Teichoic acid (D-alanine substituted) export (EC 3.6.3.40), no gene assigned.
- Prenol-45n teichoic acid-glucose substituted + Peptidoglycan polymer (n-1 subunits) → H+ + Undecaprenylphosphate + glycerol teichoic acid (n=45), linked, glucose substituted in the cytosol. Teichoic acid (glucose substituted) export (EC 3.6.3.40), no gene assigned.
- Prenol-45n teichoic acid + Peptidoglycan polymer (n-1 subunits) → H+ + Undecaprenylphosphate + glycerol teichoic acid (n=45), linked, unsubstituted in the cytosol. Teichoic acid (unsubstituted) export (EC 3.6.3.40), no gene assigned.
- H2O + ala-L-Thr-L ⇌ L-Alanine + L-Threonine in the cytosol. methionyl aminopeptidase, encoded by 1623_._13_._peg_._564 or 1623_._13_._peg_._1240.
- H2O + Ala-Gln ⇌ L-Alanine + L-Glutamine in the cytosol. aminopeptidase (EC 3.4.13.18), encoded by 1623_._13_._peg_._564 or 1623_._13_._peg_._1240.
- H2O + ala-L-asp-L ⇌ L-Alanine + L-Aspartate in the cytosol. aminopeptidase (EC 3.4.13.18), encoded by 1623_._13_._peg_._564 or 1623_._13_._peg_._1240.
- H2O + Ala-His ⇌ L-Alanine + L-Histidine in the cytosol. aminopeptidase (EC 3.4.13.18), encoded by 1623_._13_._peg_._564 or 1623_._13_._peg_._1240.
- H2O + H+ + met-L-ala-L ⇌ L-Alanine + L-Methionine in the cytosol. methionyl aminopeptidase, encoded by 1623_._13_._peg_._564 or 1623_._13_._peg_._1240.
- H2O + Gly-Met ⇌ Glycine + L-Methionine in the cytosol. aminopeptidase (EC 3.4.13.18), encoded by 1623_._13_._peg_._564 or 1623_._13_._peg_._1240.
- H2O + Gly-Leu ⇌ Glycine + L-Leucine in the cytosol. Gly-Leu aminopeptidase (EC 3.4.11.2), encoded by 1623_._13_._peg_._564 or 1623_._13_._peg_._1240.
- H2O + Glycodeoxycholate ⇌ Glycine + Deoxycholate in the cytosol. Glycodeoxycholate amidohydrolase (EC 3.5.1.24), encoded by 1623_._13_._peg_._1485 or 1623_._13_._peg_._962.
- H2O + gly-asn-L ⇌ Glycine + L-Asparagine in the cytosol. methionyl aminopeptidase, encoded by 1623_._13_._peg_._564 or 1623_._13_._peg_._1240.
- H2O + Taurodeoxycholate ⇌ Taurine + Deoxycholate in the cytosol. Taurodeoxycholate amidohydrolase (EC 3.5.1.24), encoded by 1623_._13_._peg_._1485 or 1623_._13_._peg_._962.
- ATP + L-Tyrosine + L-Cysteine + 1-deoxy-D-xylulose5-phosphate → H2O + CO2 + PPi + AMP + L-Alanine + 2 H+ + 4-Methyl-5--2-phosphoethyl-thiazole + 4-Hydroxy-benzylalcohol in the cytosol. thiazole phosphate synthesis, encoded by 1623_._13_._peg_._1156.
- H2O + O-Acylcarnitine ⇌ Carboxylic acid + H+ + Carnitine in the cytosol. O-Acylcarnitine acylhydrolase (EC 3.1.1.28), encoded by 1623_._13_._peg_._1378.
- CoA + Myristoyl-ACP ⇌ Myristoyl-CoA + ACP in the cytosol. [Acyl-carrier-protein] acetyltransferase, encoded by 1623_._13_._peg_._1023.
- CoA + H+ + Octodecanoyl-ACP ⇌ strcoa + ACP in the cytosol. stearyl-ACP:[acyl-carrier-protein] transferase (EC 2.3.1.3), encoded by 1623_._13_._peg_._1023.
- CoA + 2 H+ + 13-methyl-tetra-decanoyl-ACP ⇌ fa3coa + ACP in the cytosol. 13-methyl-tetra-decanoyl-ACP:[acyl-carrier-protein] transferase (EC 2.3.1.0), encoded by 1623_._13_._peg_._1023.
- 2-Methylbutyryl-CoA + ACP ⇌ CoA + H+ + 2-methylbutyryl-ACP in the cytosol. 2-methylbutanoyl-CoA:[acyl-carrier-protein] transferase (EC 2.3.1.0), encoded by 1623_._13_._peg_._1023.
- Malonyl-acyl-carrierprotein- + 2-methylbutyryl-ACP → CO2 + ACP + 4-methyl-3-oxo-hexanoyl-ACP in the cytosol. 4-methyl-3-oxo-hexanoyl-ACP:malonyl-[acyl-carrier-protein] C-acyltransferase (decarboxylating) (EC 2.3.1.0), encoded by (1623_._13_._peg_._1021 or 1623_._13_._peg_._1408) and 1623_._13_._peg_._1025.
- Isobutyryl-CoA + ACP ⇌ CoA + H+ + isobutyryl-ACP in the cytosol. 2-methylpropionyl-CoA:[acyl-carrier-protein] transferase (EC 2.3.1.0), encoded by 1623_._13_._peg_._1023.
- Malonyl-acyl-carrierprotein- + isobutyryl-ACP → CO2 + ACP + 4-methyl-3-oxo-pentanoyl-ACP in the cytosol. 2-methylpropionyl-ACP:malonyl-[acyl-carrier-protein] C-acyltransferase (decarboxylating) (EC 2.3.1.0), encoded by (1623_._13_._peg_._1021 or 1623_._13_._peg_._1408) and 1623_._13_._peg_._1025.
- CoA + 2 H+ + 14-methyl-hexa-decanoyl-ACP ⇌ fa12coa + ACP in the cytosol. 14-methyl-hexa-decanoyl-ACP:[acyl-carrier-protein] transferase (EC 2.3.1.0), encoded by 1623_._13_._peg_._1023.
- Glycerol-3-phosphate + fa12coa → CoA + 1-anteisoheptadecanoyl-sn-glycerol 3-phosphate in the cytosol. anteisoheptadecanoyl-glycerol-3-phosphate O-acyltransferase (EC 2.3.1.15), no gene assigned.
- fa12coa + 1-anteisoheptadecanoyl-sn-glycerol 3-phosphate → CoA + H+ + 1,2-dianteisoheptadecanoyl-sn-glycerol 3-phosphate in the cytosol. anteisoheptadecanoyl-1-acylglycerol-3-phosphate O-acyltransferase (EC 2.3.1.51), no gene assigned.
- ATP + 1,2-Dianteisoheptadecanoyl-sn-glycerol ⇌ ADP + 1,2-dianteisoheptadecanoyl-sn-glycerol 3-phosphate in the cytosol. anteisoheptadecanoyl-Diacylglycerol kinase (EC 2.7.1.107), encoded by 1623_._13_._peg_._332.
- CTP + 1,2-dianteisoheptadecanoyl-sn-glycerol 3-phosphate ⇌ PPi + H+ + CDP-1,2-dianteisoheptadecanoylglycerol in the cytosol. anteisoheptadecanoyl-phosphatidate cytidylyltransferase (EC 2.7.7.41), encoded by 1623_._13_._peg_._958.
- L-Serine + CDP-1,2-dianteisoheptadecanoylglycerol → CMP + 2 H+ + Dianteisoheptadecanoylphosphatidylserine in the cytosol. anteisoheptadecanoyl-CDPdiacylglycerol-serine O-phosphatidyltransferase (EC 2.7.8.8), encoded by 1623_._13_._peg_._1356.
- 2 H+ + Dianteisoheptadecanoylphosphatidylserine ⇌ CO2 + Dianteisoheptadecanoylphosphatidylethanolamine in the cytosol. anteisoheptadecanoyl-phosphatidylserine decarboxylase (EC 4.1.1.65), encoded by 1623_._13_._peg_._1357.
- Glycerol-3-phosphate + CDP-1,2-dianteisoheptadecanoylglycerol ⇌ CMP + Dianteisoheptadecanoylphosphatidylglycerophosphate in the cytosol. anteisoheptadecanoyl-CDPdiacylglycerol:sn-glycerol-3-phosphate 3-phosphatidyltransferase (EC 2.7.8.5), encoded by 1623_._13_._peg_._1367.
- H2O + Dianteisoheptadecanoylphosphatidylglycerophosphate → Phosphate + H+ + Dianteisoheptadecanoylphosphatidylglycerol in the cytosol. anteisoheptadecanoyl-Phosphatidylglycerophosphate phosphohydrolase (EC 3.1.3.27), no gene assigned.
- 2 Dianteisoheptadecanoylphosphatidylglycerol → Glycerol + Anteisoheptadecanoylcardiolipin (B. subtilis) in the cytosol. anteisoheptadecanoyl-cardiolipin synthase, no gene assigned.
- H2O + Glycerol 2-phosphate ⇌ Phosphate + H+ + Glycerol in the cytosol. Glycerol-2-phosphate phosphohydrolase (EC 3.1.3.19), encoded by 1623_._13_._peg_._92.
- H2O + Glycerophosphoglycerol ⇌ H+ + Glycerol-3-phosphate + Glycerol in the cytosol. Glycerophosphodiester phosphodiesterase (Glycerophosphoglycerol) (EC 3.1.4.46), encoded by 1623_._13_._peg_._759.
- Glycerol-3-phosphate + CDP-1,2-diisopentadecanoylglycerol ⇌ CMP + Diisopentadecanoylphosphatidylglycerophosphate in the cytosol. isopentadecanoyl-CDPdiacylglycerol:sn-glycerol-3-phosphate 3-phosphatidyltransferase (EC 2.7.8.5), encoded by 1623_._13_._peg_._1367.
- Glycerol-3-phosphate + CDP-1,2-dianteisopentadecanoylglycerol ⇌ CMP + Dianteisopentadecanoylphosphatidylglycerophosphate in the cytosol. anteisopentadecanoyl-CDPdiacylglycerol:sn-glycerol-3-phosphate 3-phosphatidyltransferase (EC 2.7.8.5), encoded by 1623_._13_._peg_._1367.
- Glycerol-3-phosphate + CDP-1,2-dihexadecanoylglycerol ⇌ CMP + Phosphatidylglycerophosphate dihexadecanoyl in the cytosol. Phosphatidylglycerol synthase (n-C16:0) (EC 2.7.8.5), encoded by 1623_._13_._peg_._1367.
- Glycerol-3-phosphate + CDP-1,2-dioctadec-11-enoylglycerol ⇌ CMP + Phosphatidylglycerophosphate dioctadec-11-enoyl in the cytosol. Phosphatidylglycerol synthase (n-C18:1) (EC 2.7.8.5), encoded by 1623_._13_._peg_._1367.
- Glycerol-3-phosphate + CDP-1,2-diisohexadecanoylglycerol ⇌ CMP + Diisohexadecanoylphosphatidylglycerophosphate in the cytosol. isohexadecanoyl-CDPdiacylglycerol:sn-glycerol-3-phosphate 3-phosphatidyltransferase (EC 2.7.8.5), encoded by 1623_._13_._peg_._1367.
- Glycerol-3-phosphate + CDP-1,2-dioctadecanoylglycerol ⇌ CMP + Phosphatidylglycerophosphate dioctadecanoyl in the cytosol. Phosphatidylglycerol synthase (n-C18:0) (EC 2.7.8.5), encoded by 1623_._13_._peg_._1367.
- Glycerol-3-phosphate + CDP-1,2-ditetradec-7-enoylglycerol ⇌ CMP + Phosphatidylglycerophosphate ditetradec-7-enoyl in the cytosol. Phosphatidylglycerol synthase (n-C14:1) (EC 2.7.8.5), encoded by 1623_._13_._peg_._1367.
- Glycerol-3-phosphate + CDP-1,2-ditetradecanoylglycerol ⇌ CMP + Phosphatidylglycerophosphate ditetradecanoyl in the cytosol. Phosphatidylglycerol synthase (n-C14:0) (EC 2.7.8.5), encoded by 1623_._13_._peg_._1367.
- Glycerol-3-phosphate + CDP-1,2-diisoheptadecanoylglycerol ⇌ CMP + Diisoheptadecanoylphosphatidylglycerophosphate in the cytosol. isoheptadecanoyl-CDPdiacylglycerol:sn-glycerol-3-phosphate 3-phosphatidyltransferase (EC 2.7.8.5), encoded by 1623_._13_._peg_._1367.
- H2O + Diisoheptadecanoylphosphatidylglycerophosphate → Phosphate + H+ + Diisoheptadecanoylphosphatidylglycerol in the cytosol. isoheptadecanoyl-Phosphatidylglycerophosphate phosphohydrolase (EC 3.1.3.27), no gene assigned.
- 2 Diisoheptadecanoylphosphatidylglycerol → Glycerol + Isoheptadecanoylcardiolipin (B. subtilis) in the cytosol. isoheptadecanoyl-cardiolipin synthase, no gene assigned.
- Glycerol-3-phosphate + CDP-1,2-diisotetradecanoylglycerol ⇌ CMP + Diisotetradecanoylphosphatidylglycerophosphate in the cytosol. isotetradecanoyl-CDPdiacylglycerol:sn-glycerol-3-phosphate 3-phosphatidyltransferase (EC 2.7.8.5), encoded by 1623_._13_._peg_._1367.
- Glycerol-3-phosphate + CDP-1,2-didodecanoylglycerol ⇌ CMP + Phosphatidylglycerophosphate didodecanoyl in the cytosol. Phosphatidylglycerol synthase (n-C12:0) (EC 2.7.8.5), encoded by 1623_._13_._peg_._1367.
- Glycerol-3-phosphate + CDP-1,2-dihexadec-9-enoylglycerol ⇌ CMP + Phosphatidylglycerophosphate dihexadec-9-enoyl in the cytosol. Phosphatidylglycerol synthase (n-C16:1) (EC 2.7.8.5), encoded by 1623_._13_._peg_._1367.
- Glycerol-3-phosphate + fa11coa → CoA + 1-isoheptadecanoyl-sn-glycerol 3-phosphate in the cytosol. isoheptadecanoyl-glycerol-3-phosphate O-acyltransferase (EC 2.3.1.15), no gene assigned.
- fa11coa + 1-isoheptadecanoyl-sn-glycerol 3-phosphate → CoA + H+ + 1,2-diisoheptadecanoyl-sn-glycerol 3-phosphate in the cytosol. isoheptadecanoyl-1-acylglycerol-3-phosphate O-acyltransferase (EC 2.3.1.51), no gene assigned.
- ATP + 1,2-Diisoheptadecanoyl-sn-glycerol ⇌ ADP + 1,2-diisoheptadecanoyl-sn-glycerol 3-phosphate in the cytosol. isoheptadecanoyl-Diacylglycerol kinase (EC 2.7.1.107), encoded by 1623_._13_._peg_._332.
- CTP + 1,2-diisoheptadecanoyl-sn-glycerol 3-phosphate ⇌ PPi + H+ + CDP-1,2-diisoheptadecanoylglycerol in the cytosol. isoheptadecanoyl-phosphatidate cytidylyltransferase (EC 2.7.7.41), encoded by 1623_._13_._peg_._958.
- L-Serine + CDP-1,2-diisoheptadecanoylglycerol → CMP + 2 H+ + Diisoheptadecanoylphosphatidylserine in the cytosol. isoheptadecanoyl-CDPdiacylglycerol-serine O-phosphatidyltransferase (EC 2.7.8.8), encoded by 1623_._13_._peg_._1356.
- 2 H+ + Diisoheptadecanoylphosphatidylserine ⇌ CO2 + Diisoheptadecanoylphosphatidylethanolamine in the cytosol. isoheptadecanoyl-phosphatidylserine decarboxylase (EC 4.1.1.65), encoded by 1623_._13_._peg_._1357.
- 2 H+ + Glycerol-3-phosphate + ocdca → H2O + 2-octadecanoyl-sn-glycerol 3-phosphate in the cytosol. Lysophospholipase L2 (2-acylglycerophosphotidate, n-C18:0) (EC 3.1.1.5), no gene assigned.
- H+ + ocdca + 2-octadecanoyl-sn-glycerol 3-phosphate → H2O + 1,2-dioctadecanoyl-sn-glycerol 3-phosphate in the cytosol. Phospholipase A1 (phosphatidate, n-C18:0) (periplasm) (EC 3.1.1.32), no gene assigned.
- CTP + 1,2-dioctadecanoyl-sn-glycerol 3-phosphate ⇌ PPi + H+ + CDP-1,2-dioctadecanoylglycerol in the cytosol. CDP-diacylglycerol synthetase (n-C18:0) (EC 2.7.7.41), encoded by 1623_._13_._peg_._958.
- L-Serine + CDP-1,2-dioctadecanoylglycerol → CMP + 2 H+ + phosphatidylserine dioctadecanoyl in the cytosol. Phosphatidylserine syntase (n-C18:0) (EC 2.7.8.8), encoded by 1623_._13_._peg_._1356.
- 2 H+ + phosphatidylserine dioctadecanoyl ⇌ CO2 + phosphatidylethanolamine dioctadecanoyl in the cytosol. Phosphatidylserine decarboxylase (n-C18:0) (EC 4.1.1.65), encoded by 1623_._13_._peg_._1357.
- ATP + 1,2-Diacyl-sn-glycerol dioctadecanoyl ⇌ ADP + 1,2-dioctadecanoyl-sn-glycerol 3-phosphate in the cytosol. diacylglycerol kinase (n-C18:0) (EC 2.7.1.107), encoded by 1623_._13_._peg_._332.
- CoA + 2 H+ + 12-methyl-tetra-decanoyl-ACP ⇌ fa4coa + ACP in the cytosol. 12-methyl-tetra-decanoyl-ACP:[acyl-carrier-protein] transferase (EC 2.3.1.0), encoded by 1623_._13_._peg_._1023.
- CoA + 2 H+ + 12-methyl-tridecanoyl-ACP ⇌ fa1coa + ACP in the cytosol. 12-methyl-tridecanoyl-ACP:[acyl-carrier-protein] transferase (EC 2.3.1.0), encoded by 1623_._13_._peg_._1023.
- CoA + 2 H+ + 15-methyl-hexa-decanoyl-ACP ⇌ fa11coa + ACP in the cytosol. 15-methyl-hexa-decanoyl-ACP:[acyl-carrier-protein] transferase (EC 2.3.1.0), encoded by 1623_._13_._peg_._1023.
- CoA + 2 H+ + 14-methyl-pentadecanoyl-ACP ⇌ fa6coa + ACP in the cytosol. 14-methyl-pentadecanoyl-ACP:[acyl-carrier-protein] transferase (EC 2.3.1.0), encoded by 1623_._13_._peg_._1023.
- Isovaleryl-CoA + ACP ⇌ CoA + H+ + isovaleryl-ACP in the cytosol. 3-methylbutanoyl-CoA:[acyl-carrier-protein] transferase (EC 2.3.1.0), encoded by 1623_._13_._peg_._1023.
- Malonyl-acyl-carrierprotein- + isovaleryl-ACP → CO2 + ACP + 5-methyl-3-oxo-hexanoyl-ACP in the cytosol. 3-methylbutanoyl-ACP:malonyl-[acyl-carrier-protein] C-acyltransferase (decarboxylating) (EC 2.3.1.0), encoded by (1623_._13_._peg_._1021 or 1623_._13_._peg_._1408) and 1623_._13_._peg_._1025.
- NADPH + H+ + 5-methyl-3-oxo-hexanoyl-ACP → NADP + 5-methyl-3-hydroxy-hexanoyl-ACP in the cytosol. 5-methyl-3-oxo-hexanoyl-ACP:NADP+ oxidoreductase (EC 1.1.1.0), no gene assigned.
- 5-methyl-3-hydroxy-hexanoyl-ACP → H2O + 5-methyl-trans-hex-2-enoyl-ACP in the cytosol. 5-methyl-3-hydroxy-hexanoyl-ACP hydro-lyase (EC 4.2.1.0), no gene assigned.
- NADH + H+ + 5-methyl-trans-hex-2-enoyl-ACP → NAD + 5-methyl-hexanoyl-ACP in the cytosol. 5-methyl-trans-hex-2-enoyl-ACP:NAD+ oxidoreductase (A-specific) (EC 1.3.1.0), encoded by 1623_._13_._peg_._1031.
- Malonyl-acyl-carrierprotein- + 5-methyl-hexanoyl-ACP → CO2 + ACP + 7-methyl-3-oxo-octanoyl-ACP in the cytosol. 5-methyl-hexanoyl-ACP:malonyl-[acyl-carrier-protein] C-acyltransferase (decarboxylating) (EC 2.3.1.0), encoded by (1623_._13_._peg_._1021 or 1623_._13_._peg_._1408) and 1623_._13_._peg_._1025.
- NADPH + H+ + 7-methyl-3-oxo-octanoyl-ACP → NADP + 7-methyl-3-hydroxy-octanoyl-ACP in the cytosol. 7-methyl-3-oxo-octanoyl-ACP:NADP+ oxidoreductase (EC 1.1.1.0), no gene assigned.
- 7-methyl-3-hydroxy-octanoyl-ACP → H2O + 7-methyl-trans-oct-2-enoyl-ACP in the cytosol. 7-methyl-3-hydroxy-octanoyl-ACP hydro-lyase (EC 4.2.1.0), no gene assigned.
- NADH + H+ + 7-methyl-trans-oct-2-enoyl-ACP → NAD + 7-methyl-octanoyl-ACP in the cytosol. 7-methyl-trans-oct-2-enoyl-ACP:NAD+ oxidoreductase (A-specific) (EC 1.3.1.0), encoded by 1623_._13_._peg_._1031.
- Malonyl-acyl-carrierprotein- + 7-methyl-octanoyl-ACP → CO2 + ACP + 9-methyl-3-oxo-decanoyl-ACP in the cytosol. 7-methyl-octanoyl-ACP:malonyl-[acyl-carrier-protein] C-acyltransferase (decarboxylating) (EC 2.3.1.0), encoded by (1623_._13_._peg_._1021 or 1623_._13_._peg_._1408) and 1623_._13_._peg_._1025.
- NADPH + H+ + 9-methyl-3-oxo-decanoyl-ACP → NADP + 9-methyl-3-hydroxy-decanoyl-ACP in the cytosol. 9-methyl-3-oxo-decanoyl-ACP:NADP+ oxidoreductase (EC 1.1.1.0), no gene assigned.
- 9-methyl-3-hydroxy-decanoyl-ACP → H2O + 9-methyl-trans-dec-2-enoyl-ACP in the cytosol. 9-methyl-3-hydroxy-decanoyl-ACP hydro-lyase (EC 4.2.1.0), no gene assigned.
- NADH + H+ + 9-methyl-trans-dec-2-enoyl-ACP → NAD + 9-methyl-decanoyl-ACP in the cytosol. 9-methyl-trans-dec-2-enoyl-ACP:NAD+ oxidoreductase (A-specific) (EC 1.3.1.0), encoded by 1623_._13_._peg_._1031.
- Malonyl-acyl-carrierprotein- + 9-methyl-decanoyl-ACP → CO2 + ACP + 11-methyl-3-oxo-dodecanoyl-ACP in the cytosol. 9-methyl-decanoyl-ACP:malonyl-[acyl-carrier-protein] C-acyltransferase (decarboxylating) (EC 2.3.1.0), encoded by (1623_._13_._peg_._1021 or 1623_._13_._peg_._1408) and 1623_._13_._peg_._1025.
- NADPH + H+ + 11-methyl-3-oxo-dodecanoyl-ACP → NADP + 11-methyl-3-hydroxy-dodecanoyl-ACP in the cytosol. 11-methyl-3-oxo-dodecanoyl-ACP:NADP+ oxidoreductase (EC 1.1.1.0), no gene assigned.
- 11-methyl-3-hydroxy-dodecanoyl-ACP → H2O + 11-methyl-trans-dodec-2-enoyl-ACP in the cytosol. 11-methyl-3-hydroxy-dodecanoyl-ACP hydro-lyase (EC 4.2.1.0), no gene assigned.
- NADH + H+ + 11-methyl-trans-dodec-2-enoyl-ACP → NAD + 11-methyl-dodecanoyl-ACP in the cytosol. 11-methyl-trans-dodec-2-enoyl-ACP:NAD+ oxidoreductase (A-specific) (EC 1.3.1.0), encoded by 1623_._13_._peg_._1031.
- Malonyl-acyl-carrierprotein- + 11-methyl-dodecanoyl-ACP → CO2 + ACP + 13-methyl-3-oxo-tetra-decanoyl-ACP in the cytosol. 11-methyl-dodecanoyl-ACP:malonyl-[acyl-carrier-protein] C-acyltransferase (decarboxylating) (EC 2.3.1.0), encoded by (1623_._13_._peg_._1021 or 1623_._13_._peg_._1408) and 1623_._13_._peg_._1025.
- NADPH + H+ + 13-methyl-3-oxo-tetra-decanoyl-ACP → NADP + 13-methyl-3-hydroxy-tetra-decanoyl-ACP in the cytosol. 13-methyl-3-oxo-tetra-decanoyl-ACP:NADP+ oxidoreductase (EC 1.1.1.0), no gene assigned.
- 13-methyl-3-hydroxy-tetra-decanoyl-ACP → H2O + 13-methyl-trans-tetra-dec-2-enoyl-ACP in the cytosol. 13-methyl-3-hydroxy-tetra-decanoyl-ACP hydro-lyase (EC 4.2.1.0), no gene assigned.
- NADH + H+ + 13-methyl-trans-tetra-dec-2-enoyl-ACP → NAD + 13-methyl-tetra-decanoyl-ACP in the cytosol. 13-methyl-trans-tetra-dec-2-enoyl-ACP:NAD+ oxidoreductase (A-specific) (EC 1.3.1.0), encoded by 1623_._13_._peg_._1031.
- Malonyl-acyl-carrierprotein- + 13-methyl-tetra-decanoyl-ACP → CO2 + ACP + 15-methyl-3-oxo-hexa-decanoyl-ACP in the cytosol. 13-methyl-tetra-decanoyl-ACP:malonyl-[acyl-carrier-protein] C-acyltransferase (decarboxylating) (EC 2.3.1.0), encoded by (1623_._13_._peg_._1021 or 1623_._13_._peg_._1408) and 1623_._13_._peg_._1025.
- NADPH + H+ + 15-methyl-3-oxo-hexa-decanoyl-ACP → NADP + 15-methyl-3-hydroxy-hexa-decanoyl-ACP in the cytosol. 15-methyl-3-oxo-hexa-decanoyl-ACP:NADP+ oxidoreductase (EC 1.1.1.0), no gene assigned.
- 15-methyl-3-hydroxy-hexa-decanoyl-ACP → H2O + 15-methyl-trans-hexa-dec-2-enoyl-ACP in the cytosol. 15-methyl-3-hydroxy-hexa-decanoyl-ACP hydro-lyase (EC 4.2.1.0), no gene assigned.
- NADH + H+ + 15-methyl-trans-hexa-dec-2-enoyl-ACP → NAD + 15-methyl-hexa-decanoyl-ACP in the cytosol. 15-methyl-trans-hexa-dec-2-enoyl-ACP:NAD+ oxidoreductase (A-specific) (EC 1.3.1.0), encoded by 1623_._13_._peg_._1031.
- NADPH + H+ + 4-methyl-3-oxo-hexanoyl-ACP → NADP + 4-methyl-3-hydroxy-hexanoyl-ACP in the cytosol. 4-methyl-3-oxo-hexanoyl-ACP:NADP+ oxidoreductase (EC 1.1.1.0), no gene assigned.
- 4-methyl-3-hydroxy-hexanoyl-ACP → H2O + 4-methyl-trans-hex-2-enoyl-ACP in the cytosol. 4-methyl-3-hydroxy-hexanoyl-ACP hydro-lyase (EC 4.2.1.0), no gene assigned.
- NADH + H+ + 4-methyl-trans-hex-2-enoyl-ACP → NAD + 4-methyl-hexanoyl-ACP in the cytosol. 4-methyl-trans-hex-2-enoyl-ACP:NAD+ oxidoreductase (A-specific) (EC 1.3.1.0), encoded by 1623_._13_._peg_._1031.
- Malonyl-acyl-carrierprotein- + 4-methyl-hexanoyl-ACP → CO2 + ACP + 6-methyl-3-oxo-octanoyl-ACP in the cytosol. 4-methyl-hexanoyl-ACP:malonyl-[acyl-carrier-protein] C-acyltransferase (decarboxylating) (EC 2.3.1.0), encoded by (1623_._13_._peg_._1021 or 1623_._13_._peg_._1408) and 1623_._13_._peg_._1025.
- NADPH + H+ + 6-methyl-3-oxo-octanoyl-ACP → NADP + 6-methyl-3-hydroxy-octanoyl-ACP in the cytosol. 6-methyl-3-oxo-octanoyl-ACP:NADP+ oxidoreductase (EC 1.1.1.0), no gene assigned.
- 6-methyl-3-hydroxy-octanoyl-ACP → H2O + 6-methyl-trans-oct-2-enoyl-ACP in the cytosol. 6-methyl-3-hydroxy-octanoyl-ACP hydro-lyase (EC 4.2.1.0), no gene assigned.
- NADH + H+ + 6-methyl-trans-oct-2-enoyl-ACP → NAD + 6-methyl-octanoyl-ACP in the cytosol. 6-methyl-trans-oct-2-enoyl-ACP:NAD+ oxidoreductase (A-specific) (EC 1.3.1.0), encoded by 1623_._13_._peg_._1031.
- Malonyl-acyl-carrierprotein- + 6-methyl-octanoyl-ACP → CO2 + ACP + 8-methyl-3-oxo-decanoyl-ACP in the cytosol. 6-methyl-octanoyl-ACP:malonyl-[acyl-carrier-protein] C-acyltransferase (decarboxylating) (EC 2.3.1.0), encoded by (1623_._13_._peg_._1021 or 1623_._13_._peg_._1408) and 1623_._13_._peg_._1025.
- NADPH + H+ + 8-methyl-3-oxo-decanoyl-ACP → NADP + 8-methyl-3-hydroxy-decanoyl-ACP in the cytosol. 8-methyl-3-oxo-decanoyl-ACP:NADP+ oxidoreductase (EC 1.1.1.0), no gene assigned.
- 8-methyl-3-hydroxy-decanoyl-ACP → H2O + 8-methyl-trans-dec-2-enoyl-ACP in the cytosol. 8-methyl-3-hydroxy-decanoyl-ACP hydro-lyase (EC 4.2.1.0), no gene assigned.
- NADH + H+ + 8-methyl-trans-dec-2-enoyl-ACP → NAD + 8-methyl-decanoyl-ACP in the cytosol. 8-methyl-trans-dec-2-enoyl-ACP:NAD+ oxidoreductase (A-specific) (EC 1.3.1.0), encoded by 1623_._13_._peg_._1031.
- Malonyl-acyl-carrierprotein- + 8-methyl-decanoyl-ACP → CO2 + ACP + 10-methyl-3-oxo-dodecanoyl-ACP in the cytosol. 8-methyl-decanoyl-ACP:malonyl-[acyl-carrier-protein] C-acyltransferase (decarboxylating) (EC 2.3.1.0), encoded by (1623_._13_._peg_._1021 or 1623_._13_._peg_._1408) and 1623_._13_._peg_._1025.
- NADPH + H+ + 10-methyl-3-oxo-dodecanoyl-ACP → NADP + 10-methyl-3-hydroxy-dodecanoyl-ACP in the cytosol. 10-methyl-3-oxo-dodecanoyl-ACP:NADP+ oxidoreductase (EC 1.1.1.0), no gene assigned.
- 10-methyl-3-hydroxy-dodecanoyl-ACP → H2O + 10-methyl-trans-dodec-2-enoyl-ACP in the cytosol. 10-methyl-3-hydroxy-dodecanoyl-ACP hydro-lyase (EC 4.2.1.0), no gene assigned.
- NADH + H+ + 10-methyl-trans-dodec-2-enoyl-ACP → NAD + 10-methyl-dodecanoyl-ACP in the cytosol. 10-methyl-trans-dodec-2-enoyl-ACP:NAD+ oxidoreductase (A-specific) (EC 1.3.1.0), encoded by 1623_._13_._peg_._1031.
- Malonyl-acyl-carrierprotein- + 10-methyl-dodecanoyl-ACP → CO2 + ACP + 12-methyl-3-oxo-tetra-decanoyl-ACP in the cytosol. 10-methyl-dodecanoyl-ACP:malonyl-[acyl-carrier-protein] C-acyltransferase (decarboxylating) (EC 2.3.1.0), encoded by (1623_._13_._peg_._1021 or 1623_._13_._peg_._1408) and 1623_._13_._peg_._1025.
- NADPH + H+ + 12-methyl-3-oxo-tetra-decanoyl-ACP → NADP + 12-methyl-3-hydroxy-tetra-decanoyl-ACP in the cytosol. 12-methyl-3-oxo-tetra-decanoyl-ACP:NADP+ oxidoreductase (EC 1.1.1.0), no gene assigned.
- 12-methyl-3-hydroxy-tetra-decanoyl-ACP → H2O + 12-methyl-trans-tetra-dec-2-enoyl-ACP in the cytosol. 12-methyl-3-hydroxy-tetra-decanoyl-ACP hydro-lyase (EC 4.2.1.0), no gene assigned.
- NADH + H+ + 12-methyl-trans-tetra-dec-2-enoyl-ACP → NAD + 12-methyl-tetra-decanoyl-ACP in the cytosol. 12-methyl-trans-tetra-dec-2-enoyl-ACP:NAD+ oxidoreductase (A-specific) (EC 1.3.1.0), encoded by 1623_._13_._peg_._1031.
- Malonyl-acyl-carrierprotein- + 12-methyl-tetra-decanoyl-ACP → CO2 + ACP + 14-methyl-3-oxo-hexa-decanoyl-ACP in the cytosol. 12-methyl-tetra-decanoyl-ACP:malonyl-[acyl-carrier-protein] C-acyltransferase (decarboxylating) (EC 2.3.1.0), encoded by (1623_._13_._peg_._1021 or 1623_._13_._peg_._1408) and 1623_._13_._peg_._1025.
- NADPH + H+ + 14-methyl-3-oxo-hexa-decanoyl-ACP → NADP + 14-methyl-3-hydroxy-hexa-decanoyl-ACP in the cytosol. 14-methyl-3-oxo-hexa-decanoyl-ACP:NADP+ oxidoreductase (EC 1.1.1.0), no gene assigned.
- 14-methyl-3-hydroxy-hexa-decanoyl-ACP → H2O + 14-methyl-trans-hexa-dec-2-enoyl-ACP in the cytosol. 14-methyl-3-hydroxy-hexa-decanoyl-ACP hydro-lyase (EC 4.2.1.0), no gene assigned.
- NADH + H+ + 14-methyl-trans-hexa-dec-2-enoyl-ACP → NAD + 14-methyl-hexa-decanoyl-ACP in the cytosol. 14-methyl-trans-hexa-dec-2-enoyl-ACP:NAD+ oxidoreductase (A-specific) (EC 1.3.1.0), encoded by 1623_._13_._peg_._1031.
- → DNA replication in the cytosol. DNA replication, encoded by 1623_._13_._peg_._1219 and 1623_._13_._peg_._1285 and 1623_._13_._peg_._1687 and 1623_._13_._peg_._1689 and 1623_._13_._peg_._1690 and 1623_._13_._peg_._1694 and 1623_._13_._peg_._1695 and 1623_._13_._peg_._287 and 1623_._13_._peg_._361 and 1623_._13_._peg_._371 and 1623_._13_._peg_._372 and 1623_._13_._peg_._384 and 1623_._13_._peg_._399 and 1623_._13_._peg_._428 and 1623_._13_._peg_._628 and 1623_._13_._peg_._634 and 1623_._13_._peg_._907 and 1623_._13_._peg_._908 and 1623_._13_._peg_._914.
- ATP + Guanidinoethyl methyl phosphate ⇌ ADP + H+ + N'-Phosphoguanidinoethyl methyl phosphate in the cytosol. ATP:guanidinoethyyl-methyl-phosphate phosphotransferase (EC 2.7.3.7), encoded by 1623_._13_._peg_._1104 or 1623_._13_._peg_._1105.
- ATP + H+ + ribose-5-phosphate ⇌ ADP + Ribose 1,5-bisphosphate in the cytosol. ATP:D-ribose-5-phosphate 1-phosphotransferase (EC 2.7.1.18), encoded by 1623_._13_._peg_._1060.
- CMP-N-acetylneuraminate + GT1a ⇌ CMP + H+ + GQ1 in the cytosol. rxn03463 (EC 2.4.99.8), encoded by 1623_._13_._peg_._1233.
- H2O + LACT ⇌ D-Glucose + Galactose in the cytosol. Lactose galactohydrolase (EC 3.2.1.108, 3.2.1.23), encoded by (1623_._13_._peg_._509 or 1623_._13_._peg_._990) or (1623_._13_._peg_._509 or 1623_._13_._peg_._990).
- H2O + Maltopentaose ⇌ D-Glucose + Maltotetraose in the cytosol. Maltodextrin glucosidase (maltopentaose), encoded by 1623_._13_._peg_._11.
- H2O + Maltohexaose ⇌ D-Glucose + Maltopentaose in the cytosol. Maltodextrin glucosidase (maltohexaose), encoded by 1623_._13_._peg_._11.
- H2O + Maltotetraose ⇌ D-Glucose + Amylotriose in the cytosol. Maltodextrin glucosidase (maltotetraose), encoded by 1623_._13_._peg_._11.
- D-Glucose ⇌ D-Fructose in the cytosol. D-glucose aldose-ketose-isomerase (EC 5.3.1.5), encoded by 1623_._13_._peg_._463.
- ATP + D-Fructose ⇌ ADP + H+ + D-fructose-6-phosphate in the cytosol. ATP:D-fructose 6-phosphotransferase (EC 2.7.1.1, 2.7.1.4), encoded by 1623_._13_._peg_._1779.
- ITP + D-fructose-6-phosphate ⇌ H+ + IDP + D-fructose-1,6-bisphosphate in the cytosol. ITP:D-fructose-6-phosphate 1-phosphotransferase (EC 2.7.1.11), encoded by 1623_._13_._peg_._1350 or 1623_._13_._peg_._1653.
- UTP + D-fructose-6-phosphate ⇌ UDP + H+ + D-fructose-1,6-bisphosphate in the cytosol. UTP:D-fructose-6-phosphate 1-phosphotransferase (EC 2.7.1.11), encoded by 1623_._13_._peg_._1350 or 1623_._13_._peg_._1653.
- ADP + D-fructose-6-phosphate ⇌ AMP + 2 H+ + D-fructose-1,6-bisphosphate in the cytosol. ADP:D-fructose-6-phosphate 1-phosphotransferase (EC 2.7.1.146), encoded by 1623_._13_._peg_._450.
- CTP + D-fructose-6-phosphate ⇌ H+ + CDP + D-fructose-1,6-bisphosphate in the cytosol. CTP:D-fructose-6-phosphate 1-phosphotransferase (EC 2.7.1.11), encoded by 1623_._13_._peg_._1350 or 1623_._13_._peg_._1653.
- D-mannose-6-phosphate ⇌ D-fructose-6-phosphate in the cytosol. D-mannose-6-phosphate aldose-ketose-isomerase (EC 5.3.1.8), encoded by 1623_._13_._peg_._1057.
- D-glucose-6-phosphate ⇌ D-fructose-6-phosphate in the cytosol. D-glucose-6-phosphate aldose-ketose-isomerase (EC 5.3.1.9), encoded by 1623_._13_._peg_._463.
- H2O + Maltoheptaose ⇌ D-Glucose + Maltohexaose in the cytosol. Maltodextrin glucosidase (maltoheptaose), encoded by 1623_._13_._peg_._11.
- H2O + GA1 ⇌ Galactose + GA2 in the cytosol. Gal-beta1->3GalNAc-beta1->4Gal-beta1->4Glc-beta1->1'Cer galactohydrolase (EC 3.2.1.23), encoded by 1623_._13_._peg_._509 or 1623_._13_._peg_._990.
- ATP + Nucleoside phosphate ⇌ ADP + NDP in the cytosol. ATP:nucleoside-phosphate phosphotransferase (EC 2.7.4.4), encoded by 1623_._13_._peg_._402.